A KEGG organism pathway
Organism: Lonsdalea populi (Prokaryotes > Bacteria > Enterobacteria > Lonsdalea)
Derived from the reference map by orthology, which does not show that the pathway is active here.

Reaction sequence 1:
(1) Nitrate => Nitrite. Nitrite + Acceptor + H2O <=> Nitrate + Reduced acceptor (R00798, EC 1.7.99.-). Catalysed by assimilatory nitrate reductase catalytic subunit: I6N93_06160.
(2) Nitrite => Ammonia. Ammonia + 3 NAD+ + 2 H2O <=> Nitrite + 3 NADH + 3 H+ (R00787, EC 1.7.1.4). Catalysed by nitrite reductase [NAD(P)H]: nirD (I6N93_06155). Alternatively: Ammonia + 3 NADP+ + 2 H2O <=> Nitrite + 3 NADPH + 3 H+ (R00789, EC 1.7.1.4). Catalysed by nitrite reductase [NAD(P)H]: nirD.

The pathway described above: Nitrogen cycle - Lonsdalea populi
KEGG pathway lpop01310
Class: Pathway map

This map is essentially the same as map00910 Nitrogen metabolism, but an emphasis here is how chemical compounds are transformed as a biogeochemical cycle and how different microorganisms are involved in specific transformation processes represented by KEGG module M numbers. They include: nitrogen fixation of converting atmospheric nitrogen to ammonia by diazotrophs, such as Rhizobium and Klebsiella, nitrification or oxidation of ammonia to nitrite and nitrate by denitrifying bacteria, such as Nitrosospira, denitrification or reduction of nitrate ultimately to molecular nitrogen by denitrifying bacteria, such as Pseudomonas, dissimilatory nitrate reduction from nitrate to ammonia by many bacteria including Enterobacteria, and annamox or anaerobic ammonium oxidation for conversion of nitrite and ammonium ion directly to molecular nitrogen by certain Planctomycetota. In the nitrogen cycle, eukaryotes are involved only in the energy-consuming assimilatory nitrate reduction. More details of organism groups responsible for each transformation step can be viewed from Taxonomy mapping.

Modules complete in this genome:
- Assimilatory nitrate reduction, nitrate => ammonia (M00531)
